Vitamin A metabolism in Bacillus cereus HuA4 10
Subsystem of AGORA2 Bacillus cereus HuA4 10, a genome-scale metabolic model of Bacillus cereus HuA4 10, version 2.01. It holds 4 reactions and 11 genes.

1. Retinol Dehydrogenase (All-Trans) (RDH1), EC 1.1.1.1, 1.1.1.105
   Nicotinamide adenine dinucleotide + All-trans-Retinol <=> proton + Nicotinamide adenine dinucleotide - reduced + All-trans-Retinal  (cytosol)
   Genes: IGC_RS14075 or WP_002148280.1 or IGC_RS16205 or WP_002147533.1 or WP_002150132.1 or WP_002146436.1 or WP_002147698.1 or IGC_RS05890

2. Retinol Isomerase (11-Cis) (RETI1), EC 5.2.1.7
   All-trans-Retinol <=> 11-cis-retinol  (cytosol)
   Genes: WP_002144919.1

3. Long-Chain-Alcohol O-Fatty-Acyltransferase (HMR_6671), EC 2.3.1.75, 2.3.1.76, 2.3.1.135
   Palmitoyl-CoA (n-C16:0CoA) + 11-cis-retinol <=> 11-Cis-Retinyl-Palmitate + Coenzyme A  (cytosol)
   Genes: IGC_RS00885 or WP_002144665.1

4. Acyl-CoA:retinol O-acyltransferase (RTNLAT)
   Acyl coenzyme A + All-trans-Retinol <=> Retinyl Ester + Coenzyme A + proton  (cytosol)
   Genes: WP_002144665.1 or IGC_RS00885

Genes: IGC_RS00885, WP_002144665.1, IGC_RS14075, WP_002148280.1, IGC_RS16205, WP_002147533.1, WP_002150132.1, WP_002146436.1, WP_002147698.1, IGC_RS05890, WP_002144919.1